AGORA2 Bacillus cereus Rock4 2: Squalene and cholesterol synthesis
Organism: Bacillus cereus Rock4 2
3 reactions and 6 genes.

1. Diphosphomevalonate Decarboxylase, Cytosol (DPMVDc)
   (R)-5-Diphosphomevalonate + ATP → ADP + CO2 + Isopentenyl diphosphate + phosphate  (cytosol)
   Genes: WP_000252605.1

2. Isopentenyl-Diphosphate D-Isomerase (IPDDI), EC 5.3.3.2
   Isopentenyl diphosphate ⇌ Dimethylallyl diphosphate  (cytosol)
   Genes: BCERE0023_RS07350

3. (2E,6E)-farnesyl-diphosphate diphosphate-lyase(alpha-farnesene-forming) (FDPDPL)
   Farnesyl diphosphate ⇌ alpha-Farnesene + Diphosphate  (cytosol)
   Genes: WP_001269429.1 or BCERE0023_RS14010 or WP_001269387.1 or BCERE0023_RS07435